Urea cycle in Escherichia coli KTE2
Subsystem of AGORA2 Escherichia coli KTE2, a genome-scale metabolic model of Escherichia coli KTE2, version 2.01. It holds 9 reactions and 17 genes.

- Acetyl-CoA + L-glutamate → N-acetyl-L-glutamate(2-) + CoA + H+ in the cytosol. N-acetylglutamate synthase (EC 2.3.1.1), encoded by 1169324.3.3826_1.peg.
- N(2)-acetyl-L-ornithine + H2O ⇌ Acetate + Ornithine in the cytosol. Acetylornithine deacetylase, reversible (EC 3.5.1.14, 3.5.1.16), encoded by 1169324.3.2286_14.peg or 1169324.3.2712_10.peg or 1169324.3.3660_14.peg or 1169324.3.4476_8.peg.
- L-arginine + Glycine ⇌ guanidinoacetic acid + Ornithine in the cytosol. Glycine Amidinotransferase, Cytosolic (EC 2.1.4.1), encoded by WCA_RS20220 or WCA_RS17675 or WCA_RS12180 or WCA_RS04380.
- Carbamoyl phosphate + Ornithine ⇌ L-citrulline + H+ + phosphate in the cytosol. ornithine carbamoyltransferase (EC 2.1.3.3), encoded by 1169324.3.444_21.peg.
- H+ + Ornithine → CO2 + Putrescine in the cytosol. Ornithine Decarboxylase (EC 4.1.1.17), encoded by (WCA_RS01810 or WP_000839789.1) or (WP_001120720.1 or WCA_RS02550).
- S-Adenosylmethioninamine + Putrescine → 5-Methylthioadenosine + H+ + Spermidine in the cytosol. Spermidine Synthase (EC 2.5.1.16), encoded by WCA_RS17140.
- 2-acetamido-5-oxopentanoate + NADP+ + phosphate ⇌ N-acetyl-L-gamma-glutamyl phosphate(3-) + H+ + NADPH in the cytosol. N-acetyl-g-glutamyl-phosphate reductase (EC 1.2.1.38), encoded by 1169324.3.5152_5.peg.
- L-Glutamate 5-semialdehyde → 1-Pyrroline-5-carboxylate + H2O + H+ in the cytosol. L-Glutamate 5-Semialdehyde Dehydratase (Spontaneous), no gene assigned.
- L-glutamine + Pyruvate → 2-oxoglutaramate + L-alanine in the cytosol. L-Glutamine:Pyruvate Aminotransferase (EC 2.6.1.15), encoded by WP_000069243.1.

Genes: 1169324.3.3826_1.peg, 1169324.3.2286_14.peg, 1169324.3.2712_10.peg, 1169324.3.3660_14.peg, 1169324.3.4476_8.peg, 1169324.3.5152_5.peg, WCA_RS20220, WCA_RS17675, WCA_RS12180, WCA_RS04380, 1169324.3.444_21.peg, WCA_RS01810, WP_000839789.1, WP_001120720.1, WCA_RS02550, WCA_RS17140, WP_000069243.1